823.3332 (emmamglass/ProbioticsAndWomensHealth): beta-Alanine metabolism
Organism: Parabacteroides distasonis
6 reactions and 7 genes.
The model file names no subsystems; reactions are grouped by the subsystem or pathway that their identifiers have in BiGG, VMH, KEGG or MetaCyc, so a group may be only a fragment of its pathway.
Identifiers like dex:HWD60_13890 are KEGG genes, often of other species, which seem to stand in for this genome's matching genes.

1. 3-Hydroxypropionyl-CoA hydro-lyase, EC 4.2.1.116, 4.2.1.17
   3-Hydroxypropanoyl-CoA <=> Acrylyl-CoA + H2O  (cytosol)
   Genes: dex:HWD60_13890

2. Propanoyl-Coa:(Acceptor) 2,3-Oxidoreductase, EC 1.3.99.3
   Acrylyl-CoA + FADH2 => FAD + Propionyl-CoA  (cytosol)
   Genes: lbj:LBJ_1648

3. Malonyl-CoA Decarboxylase, EC 4.1.1.9
   Malonyl-CoA + H+ => Acetyl-CoA + CO2  (cytosol)
   Genes: sme:SMa0151

4. L-Aspartate 1-Carboxy-Lyase (Beta-Alanine-Forming), EC 4.1.1.11, 4.1.1.15
   L-Aspartate + H+ => beta-Alanine + CO2  (cytosol)
   Genes: pdi:BDI_0214 or pdi:BDI_0821

5. 3-aminopropanal:NAD+ oxidoreductase, EC 1.2.1.-, 1.2.1.19, 1.2.1.3
   3-Aminopropanal + H2O + NAD <=> NADH + 2 H+ + beta-Alanine  (cytosol)
   Genes: sld:T261_0279

6. Pantoate:Beta-Alanine Ligase (Amp-Forming), EC 6.3.2.1
   ATP + beta-Alanine + Pantoate => PAN + PPi + AMP + 2 H+  (cytosol)
   Genes: pdi:BDI_0213

Genes: dex:HWD60_13890, sme:SMa0151, pdi:BDI_0214, pdi:BDI_0821, lbj:LBJ_1648, sld:T261_0279, pdi:BDI_0213